Organism: Homo sapiens
Category: Metabolic

## Description
A triglyceride (TG, triacylglycerol, TAG, or triacylglyceride) is an ester derived from glycerol and three fatty acids. Triglycerides are the main constituents of body fat in humans and other animals, as well as vegetable fat. They are also present in the blood to enable the bidirectional transference of adipose fat and blood glucose from the liver, and are a major component of human skin oils. (Wikipedia) De novo biosynthesis of triglycerides is also known as the phosphatidic acid pathway, and it is mainly associated with the liver and adipose tissue. All membrane-localized enzymes are coloured dark green in the image. First, dihydroxyacetone phosphate (or glycerone phosphate) from glycolysis is used by the cytosolic enzyme glycerol-3-phosphate dehydrogenase [NAD(+)] to synthesize sn-glycerol 3-phosphate. Second, the mitochondrial outer membrane enzyme glycerol-3-phosphate acyltransferase esterifies an acyl-group to the sn-1 position of sn-glycerol 3-phosphate to form 1-acyl-sn-glycerol 3-phosphate (lysophosphatidic acid or LPA). The next three steps are localized to the endoplasmic reticulum membrane. The enzyme 1-acyl-sn-glycerol-3-phosphate acyltransferase converts LPA into phosphatidic acid (1,2-diacyl-sn-glycerol 3-phosphate) by esterifying an acyl-group to the sn-2 position of the glycerol backbone. Next, magnesium-dependent phosphatidate phosphatase catalyzes the conversion of phosphatidic acid into diacylglycerol. Last, the enzyme diacylglycerol O-acyltransferase synthesizes triacylglycerol from diacylglycerol and a fatty acyl-CoA.

## Steps
1. NADH + Dihydroxyacetone phosphate + Hydrogen Ion => NAD + Glycerol 3-phosphate; catalyst: Glycerol-3-phosphate dehydrogenase [NAD(+)], cytoplasmic (GPD1)
2. Myristoleoyl-CoA + Glycerol 3-phosphate => Coenzyme A + LPA(14:1(9Z)/0:0); catalyst: Glycerol-3-phosphate acyltransferase 1, mitochondrial (GPAM)
3. Stearoyl-CoA + LPA(14:1(9Z)/0:0) => Coenzyme A + PA(14:1(9Z)/18:0); catalyst: 1-acyl-sn-glycerol-3-phosphate acyltransferase alpha (AGPAT1)
4. Water + PA(14:1(9Z)/18:0) => DG(14:1(9Z)/18:0/0:0) + Phosphate; catalyst: Phosphatidate phosphatase LPIN1 (LPIN1)
5. Nervonoyl-CoA + DG(14:1(9Z)/18:0/0:0) => Coenzyme A + TG(14:1(9Z)/18:0/24:1(15Z)); catalyst: Diacylglycerol O-acyltransferase 1 (DGAT1)

## Linked pathways
Glycolysis via Dihydroxyacetone phosphate

## Proteins
Glycerol-3-phosphate acyltransferase 1, mitochondrial (GPAM, Q9HCL2); Glycerol-3-phosphate dehydrogenase [NAD(+)], cytoplasmic (GPD1, P21695); 1-acyl-sn-glycerol-3-phosphate acyltransferase alpha (AGPAT1, Q99943); Diacylglycerol O-acyltransferase 1 (DGAT1, O75907); Phosphatidate phosphatase LPIN1 (LPIN1, Q14693)

## Metabolites
Coenzyme A; DG(14:1(9Z)/18:0/0:0); Dihydroxyacetone phosphate; Glycerol 3-phosphate; Hydrogen Ion; LPA(14:1(9Z)/0:0); Myristoleoyl-CoA; NAD; NADH; Nervonoyl-CoA; PA(14:1(9Z)/18:0); Phosphate; Stearoyl-CoA; TG(14:1(9Z)/18:0/24:1(15Z)); Water

## References
PMID 18238778, PMID 21873652, PMID 16214399, PMID 8944226, PMID 24549054, PMID 7772607, PMID 14702039, PMID 17974005

Pathway: De Novo Triacylglycerol Biosynthesis TG(14:1(9Z)/18:0/24:1(15Z)) (SMP0020706, PW021581)